One subsystem of Path2Models BMID000000140321, a genome-scale metabolic model of Marinithermus hydrothermalis (strain DSM 14884 / JCM 11576 / T1): 35 reactions and 51 genes.
The model assigns no subsystems; reactions are grouped by the KEGG pathway of their KEGG reaction, so a group may be only a fragment of its pathway. Arrows are two-way because the pipeline did not curate directions.

1. ATP:L-aspartate 4-phosphotransferase, EC 2.7.2.4
   ATP + L-aspartate(1-) <-> 4-phosphonato-L-aspartic acid(2-) + ADP  (intracellular)
   Genes: Marky_1492 or MetaCyc_GHEE_1534_MONOMER

2. L-Aspartate-4-semialdehyde:NADP+ oxidoreductase (phosphorylating), EC 1.2.1.11
   H(+) + 4-phosphonato-L-aspartic acid(2-) + NADPH <-> L-aspartate 4-semialdehyde + NADP(+) + phosphate  (intracellular)
   Genes: Marky_1381 or MetaCyc_GHEE_1419_MONOMER

3. L-Homoserine:NAD+ oxidoreductase, EC 1.1.1.3
   H(+) + NADH(2-) + L-aspartate 4-semialdehyde <-> L-homoserine zwitterion + NAD(+)  (intracellular)
   Genes: Marky_1494

4. ATP:L-homoserine O-phosphotransferase, EC 2.7.1.39
   H(+) + O-phosphonato-L-homoserine(2-) + ADP <-> ATP + L-homoserine zwitterion  (intracellular)
   Genes: Marky_0487 or MetaCyc_GHEE_510_MONOMER

5. L-homoserine:NADP+ oxidoreductase, EC 1.1.1.3
   H(+) + L-aspartate 4-semialdehyde + NADPH <-> L-homoserine zwitterion + NADP(+)  (intracellular)
   Genes: Marky_1494 or MetaCyc_GHEE_1536_MONOMER

6. D-Glycerate:NADP+ 2-oxidoreductase, EC 1.1.1.79, 1.1.1.81, 1.1.1.92
   H(+) + 3-hydroxypyruvate + NADPH <-> D-glycerate + NADP(+)  (intracellular)
   Genes: Marky_0679 or Marky_0871 or MetaCyc_GHEE_706_MONOMER

7. D-Glycerate:NAD+ 2-oxidoreductase, EC 1.1.1.26, 1.1.1.29, 1.1.1.79, 1.1.1.81
   H(+) + NADH(2-) + 3-hydroxypyruvate <-> D-glycerate + NAD(+)  (intracellular)
   Genes: Marky_0679 or Marky_0871

8. ATP:(R)-glycerate 2-phosphotransferase, EC 2.7.1.165, 2.7.1.31
   H(+) + 2-phospho-D-glycerate + ADP <-> D-glycerate + ATP  (intracellular)
   Genes: MetaCyc_GHEE_706_MONOMER

9. 3-Phospho-D-glycerate:NAD+ 2-oxidoreductase, EC 1.1.1.95
   H(+) + NADH(2-) + 3-phospho-hydroxypyruvate <-> 3-phospho-D-glycerate + NAD(+)  (intracellular)
   Genes: Marky_1168 or MetaCyc_GHEE_1199_MONOMER

10. 2-Phospho-D-glycerate 2,3-phosphomutase, EC 5.4.2.1, 5.4.2.4
   3-phospho-D-glycerate <-> 2-phospho-D-glycerate  (intracellular)
   Genes: Marky_0155 or Marky_0419 or Marky_1995 or Marky_2214 or MetaCyc_GHEE_436_MONOMER or MetaCyc_GHEE_2048_MONOMER or MetaCyc_GHEE_2274_MONOMER or MetaCyc_GHEE_164_MONOMER

11. L-threonine:NAD+ oxidoreductase, EC 1.1.1.103
   2 H(+) + NADH(2-) + L-2-amino-3-oxobutanoate <-> L-threonine zwitterion + NAD(+)  (intracellular)
   Genes: Marky_1094 or MetaCyc_GHEE_1124_MONOMER

12. dihydrolipoylprotein:NAD+ oxidoreductase, EC 1.8.1.4
   H(+) + NADH(2-) + lipoylprotein <-> dihydrolipoylprotein + NAD(+)  (intracellular)
   Genes: Marky_0707 or Marky_1857

13. S-aminomethyldihydrolipoylprotein:(6S)-tetrahydrofolate aminomethyltransferase (ammonia-forming), EC 2.1.2.10
   NH4(+) + dihydrolipoylprotein + (6R)-5,10-methylenetetrahydrofolate <-> (6S)-5,6,7,8-tetrahydrofolate + S(8)-aminomethyldihydrolipoylprotein  (intracellular)
   Genes: Marky_0785 or Marky_0482

14. glycine:lipoylprotein oxidoreductase (decarboxylating and acceptor-aminomethylating), EC 1.4.4.2
   CO(2) + S(8)-aminomethyldihydrolipoylprotein <-> glycine + lipoylprotein  (intracellular)
   Genes: Marky_0787 or Marky_0788

15. L-Serine:glyoxylate aminotransferase, EC 2.6.1.45
   L-serine + glyoxylate <-> glycine + 3-hydroxypyruvate  (intracellular)
   Genes: Marky_1509 or Marky_0482 or MetaCyc_GHEE_1200_MONOMER

16. L-Allothreonine acetaldehyde-lyase, EC 4.1.2.48, 4.1.2.49, 4.1.2.5
   glycine + acetaldehyde <-> L-allothreonine zwitterion  (intracellular)
   Genes: Marky_2242

17. sarcosine:oxygen oxidoreductase (demethylating), EC 1.5.3.1
   H2O + sarcosine + dioxygen <-> hydrogen peroxide + glycine + formaldehyde  (intracellular)
   Genes: Marky_1251

18. sarcosine:electron-transfer flavoprotein oxidoreductase (demethylating), EC 1.5.8.3
   H2O + Electron-transferring flavoprotein + sarcosine <-> a reduced electron-transfer flavoprotein + glycine + formaldehyde  (intracellular)
   Genes: Marky_1251

19. 5,10-Methylenetetrahydrofolate:glycine hydroxymethyltransferase, EC 2.1.2.1
   (6R)-5,10-methylenetetrahydrofolate + H2O + glycine <-> L-serine + (6S)-5,6,7,8-tetrahydrofolate  (intracellular)
   Genes: Marky_0482 or Marky_0785 or MetaCyc_GHEE_505_MONOMER

20. L-Serine:pyruvate aminotransferase, EC 2.6.1.51
   pyruvate + L-serine <-> L-alanine zwitterion + 3-hydroxypyruvate  (intracellular)
   Genes: Marky_1509

21. L-serine ammonia-lyase, EC 4.2.1.13, 4.3.1.15, 4.3.1.17, 4.3.1.19
   NH4(+) + pyruvate <-> L-serine  (intracellular)
   Genes: Marky_1110 or Marky_1123 or MetaCyc_GHEE_1140_MONOMER or MetaCyc_GHEE_1153_MONOMER

22. L-serine hydro-lyase [adding 1-C-(indol-3-yl)glycerol 3-phosphate; L-tryptophan and glyceraldehyde-3-phosphate-forming], EC 4.2.1.20
   H2O + D-glyceraldehyde 3-phosphate + L-tryptophan zwitterion <-> L-serine + (1S,2R)-1-C-(indol-3-yl)glycerol 3-phosphate(2-)  (intracellular)
   Genes: Marky_1202 or Marky_1203 or MetaCyc_GHEE_1235_MONOMER or MetaCyc_GHEE_1236_MONOMER

23. O-phospho-L-serine phosphohydrolase, EC 3.1.3.2, 3.1.3.26, 3.1.3.3, 3.1.3.8
   H2O + O-phospho-L-serine <-> L-serine + phosphate  (intracellular)

24. L-threonine acetaldehyde-lyase (glycine-forming), EC 4.1.2.48, 4.1.2.5
   glycine + acetaldehyde <-> L-threonine zwitterion  (intracellular)
   Genes: Marky_2242 or MetaCyc_GHEE_2302_MONOMER

25. O-phospho-L-homoserine phosphate-lyase (adding water;L-threonine-forming), EC 4.2.3.1, 4.2.99.2
   O-phosphonato-L-homoserine(2-) + H2O <-> L-threonine zwitterion + phosphate  (intracellular)
   Genes: Marky_1495 or MetaCyc_GHEE_1537_MONOMER

26. L-threonine ammonia-lyase (2-oxobutanoate-forming), EC 4.3.1.19
   NH4(+) + 2-oxobutanoate <-> L-threonine zwitterion  (intracellular)

27. Acetyl-CoA:glycine C-acetyltransferase, EC 2.3.1.29, 2.3.1.37
   H(+) + CoA + L-2-amino-3-oxobutanoate <-> acetyl-CoA(4-) + glycine  (intracellular)
   Genes: Marky_0621 or MetaCyc_GHEE_647_MONOMER

28. Glycine:2-oxoglutarate aminotransferase, EC 2.6.1.4, 2.6.1.44
   2-oxoglutarate + glycine <-> glyoxylate + L-glutamate  (intracellular)
   Genes: Marky_1509

29. 3-Phosphoserine:2-oxoglutarate aminotransferase, EC 2.6.1.52
   2-oxoglutarate + O-phospho-L-serine <-> 3-phospho-hydroxypyruvate + L-glutamate  (intracellular)
   Genes: MetaCyc_GHEE_1200_MONOMER

30. Glycine:ferricytochrome-c oxidoreductase (deaminating), EC 1.4.2.1
   H2O + 2 ferricytochrome c + glycine <-> 2 H(+) + NH4(+) + 2 ferrocytochrome c + glyoxylate  (intracellular)
   Genes: Marky_1509

31. glycine:oxygen oxidoreductase (deaminating), EC 1.4.3.19, 1.4.3.3
   H2O + glycine + dioxygen <-> NH4(+) + hydrogen peroxide + glyoxylate  (intracellular)
   Genes: Marky_1509

32. L-cystathionine cysteine-lyase (deaminating; 2-oxobutanoate-forming), EC 4.4.1.1
   H2O + L-cystathionine dizwitterion <-> NH4(+) + 2-oxobutanoate + L-cysteine zwitterion  (intracellular)
   Genes: MetaCyc_GHEE_660_MONOMER

33. aminoacetone:oxygen oxidoreductase(deaminating), EC 1.4.3.21, 1.4.3.4
   NH4(+) + hydrogen peroxide + methylglyoxal <-> ammonioacetone + H2O + dioxygen  (intracellular)

34. p-cumic alcohol:NAD+ oxidoreductase, EC 1.2.1.3, 1.2.1.8
   H2O + betaine aldehyde + NAD(+) <-> 2 H(+) + NADH(2-) + betaine  (intracellular)
   Genes: MetaCyc_GHEE_1296_MONOMER or MetaCyc_GHEE_1312_MONOMER

35. Trimethylaminoacetate:L-homosysteine S-methyltransferase, EC 2.1.1.5
   homocysteine zwitterion + betaine <-> N,N-dimethylglycine zwitterion + L-methionine zwitterion  (intracellular)
   Genes: Marky_1159

Genes: Marky_0155, Marky_0419, Marky_1995, Marky_2214, MetaCyc_GHEE_436_MONOMER, MetaCyc_GHEE_2048_MONOMER, MetaCyc_GHEE_2274_MONOMER, MetaCyc_GHEE_164_MONOMER, Marky_1509, Marky_0482, MetaCyc_GHEE_1200_MONOMER, Marky_1168, MetaCyc_GHEE_1199_MONOMER, Marky_2242, Marky_1492, MetaCyc_GHEE_1534_MONOMER, Marky_1251, Marky_0785, MetaCyc_GHEE_505_MONOMER, MetaCyc_GHEE_2302_MONOMER, Marky_1495, MetaCyc_GHEE_1537_MONOMER, Marky_1094, MetaCyc_GHEE_1124_MONOMER, Marky_0621, MetaCyc_GHEE_647_MONOMER, Marky_1381, MetaCyc_GHEE_1419_MONOMER, Marky_1110, Marky_1123, MetaCyc_GHEE_1140_MONOMER, MetaCyc_GHEE_1153_MONOMER, Marky_0487, MetaCyc_GHEE_510_MONOMER, Marky_0787, Marky_0788, Marky_1494, MetaCyc_GHEE_1536_MONOMER, Marky_0679, Marky_0871, MetaCyc_GHEE_706_MONOMER, Marky_0707, Marky_1857, Marky_1202, Marky_1203, MetaCyc_GHEE_1235_MONOMER, MetaCyc_GHEE_1236_MONOMER, Marky_1159, MetaCyc_GHEE_1296_MONOMER, MetaCyc_GHEE_1312_MONOMER, MetaCyc_GHEE_660_MONOMER

Subsystem: Glycine, serine and threonine metabolism